Cardiolipin Biosynthesis CL(a-13:0/17:0/18:2(9Z,11Z)/19:0) (SMP0302254)

Organism: Mus musculus
Category: Metabolite Pathway / Metabolic

Description
Cardiolipin (CL) is an important component of the inner mitochondrial membrane where it constitutes about 20% of the total lipid composition. It is essential for the optimal function of numerous enzymes that are involved in mitochondrial energy metabolism (Wikipedia). Cardiolipin biosynthesis occurs mainly in the mitochondria, but there also exists an alternative synthesis route for CDP-diacylglycerol that takes place in the endoplasmic reticulum. This second route may supplement this pathway. All membrane-localized enzymes are coloured dark green in the image. First, dihydroxyacetone phosphate (or glycerone phosphate) from glycolysis is used by the cytosolic enzyme glycerol-3-phosphate dehydrogenase [NAD(+)] to synthesize sn-glycerol 3-phosphate. Second, the mitochondrial outer membrane enzyme glycerol-3-phosphate acyltransferase esterifies an acyl-group to the sn-1 position of sn-glycerol 3-phosphate to form 1-acyl-sn-glycerol 3-phosphate (lysophosphatidic acid or LPA). Third, the enzyme 1-acyl-sn-glycerol-3-phosphate acyltransferase converts LPA into phosphatidic acid (PA or 1,2-diacyl-sn-glycerol 3-phosphate) by esterifying an acyl-group to the sn-2 position of the glycerol backbone. PA is then transferred to the inner mitochondrial membrane to continue cardiolipin synthesis. Fourth, magnesium-dependent phosphatidate cytidylyltransferase catalyzes the conversion of PA into CDP-diacylglycerol. Fifth, CDP-diacylglycerol--glycerol-3-phosphate 3-phosphatidyltransferase synthesizes phosphatidylglycerophosphate (PGP). Sixth, phosphatidylglycerophosphatase and protein-tyrosine phosphatase dephosphorylates PGP to form phosphatidylglycerol (PG). Last, cardiolipin synthase catalyzes the synthesis of cardiolipin by transferring a phosphatidyl group from a second CDP-diacylglycerol to PG. It requires a divalent metal cation cofactor.

References
PMID 3027100, PMID 3755721, PMID 3015943, PMID 1721057, PMID 16682971, PMID 16141072